KBase model GCF_001620305.1: Cofactor and Prosthetic Group Biosynthesis
Organism: Rhodococcoides fascians D188
7 reactions and 12 genes.
The model file names no subsystems; reactions are grouped by the subsystem or pathway that their identifiers have in BiGG, VMH, KEGG or MetaCyc, so a group may be only a fragment of its pathway.

1. Biotin synthase, EC 2.8.1.6
   S-Adenosyl-L-methionine + S + Dethiobiotin -> L-Methionine + H+ + BIOT + 5'-Deoxyadenosine  (cytosol)
   Genes: A3L23_RS19690

2. Biotin sulfoxide reductase
   NADH + H+ + d-biotin d-sulfoxide <-> H2O + NAD + BIOT  (cytosol)
   Genes: A3L23_RS21930

3. 2C-methyl-D-erythritol 2,4 cyclodiphosphate dehydratase
   NADH + H+ + 2-C-methyl-D-erythritol2-4-cyclodiphosphate -> H2O + NAD + 1-Hydroxy-2-methyl-2-butenyl 4-diphosphate  (cytosol)
   Genes: A3L23_RS22955

4. thiazole phosphate synthesis
   ATP + L-Tyrosine + L-Cysteine + 1-deoxy-D-xylulose5-phosphate -> H2O + CO2 + PPi + AMP + L-Alanine + 2 H+ + 4-Methyl-5--2-phosphoethyl-thiazole + 4-Hydroxy-benzylalcohol  (cytosol)
   Genes: A3L23_RS12285 and A3L23_RS02600 and A3L23_RS00015 and A3L23_RS23970 and A3L23_RS13120 and A3L23_RS23470 and A3L23_RS10180 and A3L23_RS13125

5. Cobalt-precorrin-2 C(20)-methyltransferase, EC 2.1.1.151
   S-Adenosyl-L-methionine + 2 H+ + Cobalt-precorrin 2 <-> S-Adenosyl-homocysteine + Cobalt-precorrin 3  (cytosol)
   Genes: A3L23_RS20935

6. 4-amino-2-methyl-5-phosphomethylpyrimidine synthetase
   H2O + NAD + AIR -> NADH + 2 Formate + 4 H+ + 4-Amino-5-phosphomethyl-2-methylpyrimidine  (cytosol)

7. S-adenosylmethione:2-demethylmenaquinone methyltransferase
   S-Adenosyl-L-methionine + 2-Demethylmenaquinone 8 -> S-Adenosyl-homocysteine + H+ + Menaquinone 8  (cytosol)

Genes: A3L23_RS19690, A3L23_RS22955, A3L23_RS12285, A3L23_RS02600, A3L23_RS00015, A3L23_RS23970, A3L23_RS13120, A3L23_RS23470, A3L23_RS10180, A3L23_RS13125, A3L23_RS21930, A3L23_RS20935